One subsystem of 1122984.13 (emmamglass/PATHGENN), a genome-scale metabolic model of Prevotella intermedia ATCC 25611 = DSM 20706: 6 reactions and 6 genes.
The model file names no subsystems; reactions are grouped by the subsystem or pathway that their identifiers have in BiGG, VMH, KEGG or MetaCyc, so a group may be only a fragment of its pathway.
Gene identifiers with a prefix, such as lagg:B0E33_10030, appear to be sequence matches in KEGG and can belong to other species.

- 2-Phenylacetamide + H2O + H+ <-> PACT + NH3 in the cytosol. 2-phenylacetamide amidohydrolase (EC 3.5.1.4), encoded by lagg:B0E33_10030.
- ATP + CoA + PACT -> Phenylacetyl-CoA + PPi + AMP + 2 H+ in the cytosol. Phenylacetate-Coa Ligase (EC 6.2.1.30), encoded by dba:Dbac_1405 or dalk:DSCA_28400.
- (5Z)-7-carboxy-3-oxohept-5-enoyl-CoA + CoA <-> 5-Carboxy-2-pentenoyl-CoA + Acetyl-CoA in the cytosol. 3-oxo-5,6-dehydrosuberyl-CoA thiolase (EC 2.3.1.16), encoded by aalg:AREALGSMS7_02917.
- 2-Oxepin-2(3H)-ylideneacetyl-CoA -> 2-(1,2-Epoxy-1,2-dihydrophenyl)acetyl-CoA in the cytosol. 2-(1,2-Epoxy-1,2-Dihydrophenyl)Acetyl-Coa Isomerase (EC 5.3.3.18), encoded by aalg:AREALGSMS7_02917.
- Phenylpyruvate + L-Glutamate <-> L-Phenylalanine + 2-Oxoglutarate in the cytosol. Phenylalanine Transaminase (EC 2.6.1.1, 2.6.1.5, 2.6.1.57), encoded by mdv:C5Q96_00430.
- Caffeoyl-CoA + S-Adenosyl-L-methionine <-> Feruloyl-CoA + S-Adenosyl-homocysteine + H+ in the cytosol. Caffeoyl-CoA O-methyltransferase (EC 2.1.1.104), encoded by pit:PIN17_A0739.

Genes: lagg:B0E33_10030, dba:Dbac_1405, dalk:DSCA_28400, aalg:AREALGSMS7_02917, mdv:C5Q96_00430, pit:PIN17_A0739

Subsystem: Phenylalanine metabolism